Pathway: Degradation of aromatic compounds - Brevundimonas naejangsanensis
KEGG pathway bne01220
Organism: Brevundimonas naejangsanensis (Prokaryotes > Bacteria > Alphaproteobacteria > Brevundimonas)
Projected from a reference pathway through KEGG orthologs, so not all of it need apply to this organism.
Class: Pathway map

Microorganisms are known to be capable of degrading diverse chemical substances including man-made chemicals in the environment that are mostly aromatic compounds. This diagram illustrates combination patterns of reaction modules for biodegradation of aromatic compounds, consisting of three main types of ring dihydroxylation modules, followed by meta- or ortho-cleavage modules, together with an optional preprocessing module for converting methyl group to carboxyl group on the aromatic ring.

## Reactions
  trans-Cinnamate => cis-3-(3-Carboxyethenyl)-3,5-cyclohexadiene-1,2-diol. trans-Cinnamate + Oxygen + NADH + H+ <=> cis-3-(3-Carboxyethenyl)-3,5-cyclohexadiene-1,2-diol + NAD+ (R06783, EC 1.14.12.19). Catalysed by 3-phenylpropionate/trans-cinnamate dioxygenase ferredoxin reductase component: DA69_10290.
  2-Hydroxy-5-carboxymethylmuconate semialdehyde => 5-Carboxymethyl-2-hydroxymuconate. 2-Hydroxy-5-carboxymethylmuconate semialdehyde + NAD+ + H2O <=> 5-Carboxymethyl-2-hydroxymuconate + NADH + H+ (R04418, EC 1.2.1.60). Catalysed by 5-carboxymethyl-2-hydroxymuconic-semialdehyde dehydrogenase: DA69_03060.
  5-Carboxymethyl-2-hydroxymuconate <=> 5-Carboxy-2-oxohept-3-enedioate (R04379, EC 5.3.3.10). Catalysed by 5-carboxymethyl-2-hydroxymuconate isomerase: DA69_03865.
  Phenol => 4-Hydroxybenzoate. 4-Hydroxybenzoate <=> Phenol + CO2 (R01238, EC 4.1.1.61). Catalysed by flavin prenyltransferase: DA69_08405.
  Phenylpropanoate => cis-3-(Carboxy-ethyl)-3,5-cyclo-hexadiene-1,2-diol. Phenylpropanoate + Oxygen + NADH + H+ <=> cis-3-(Carboxy-ethyl)-3,5-cyclo-hexadiene-1,2-diol + NAD+ (R06782, EC 1.14.12.19). Catalysed by 3-phenylpropionate/trans-cinnamate dioxygenase ferredoxin reductase component: DA69_10290.
  1-Hydroxymethylnaphthalene => 1-Naphthaldehyde. 1-Hydroxymethylnaphthalene + NAD+ <=> 1-Naphthaldehyde + NADH + H+ (R06917, EC 1.1.1.1). Catalysed by S-(hydroxymethyl)glutathione dehydrogenase / alcohol dehydrogenase: DA69_00505; alcohol dehydrogenase, propanol-preferring: DA69_05635.
  (2-Naphthyl)methanol => 2-Naphthaldehyde. (2-Naphthyl)methanol + NAD+ <=> 2-Naphthaldehyde + NADH + H+ (R06927, EC 1.1.1.1). Catalysed by S-(hydroxymethyl)glutathione dehydrogenase / alcohol dehydrogenase: DA69_00505; alcohol dehydrogenase, propanol-preferring: DA69_05635.
